RNA degradation - Rheinheimera sp. F8
KEGG pathway rhei03018
Organism: Rheinheimera sp. F8 (Prokaryotes > Bacteria > other Gammaproteobacteria > Rheinheimera)
Derived from the reference map by orthology, which does not show that the pathway is active here.
Class: Genetic Information Processing > Folding, sorting and degradation

## Genes
  ATY27_04825: RNA pyrophosphohydrolase [K08311; EC 3.6.1.-]
  ATY27_12120: RNA pyrophosphohydrolase [K08311; EC 3.6.1.-]
  ATY27_14150: ribonuclease [K08300; EC 3.1.26.12]
  eno (ATY27_15955): enolase [K01689; EC 4.2.1.11]
  ATY27_10590: polyribonucleotide nucleotidyltransferase [K00962; EC 2.7.7.8]
  ATY27_19065: polyribonucleotide nucleotidyltransferase [K00962; EC 2.7.7.8]
  ATY27_09970: ATP-dependent RNA helicase RhlE [K11927; EC 5.6.2.7]
  ATY27_00225: ATP-dependent RNA helicase RhlE [K11927; EC 5.6.2.7]
  ATY27_09820: exoribonuclease R [K12573; EC 3.1.13.1]
  ATY27_02215: RNA helicase [K05592; EC 5.6.2.7]
  ATY27_14725: ATP-dependent 6-phosphofructokinase [K00850; EC 2.7.1.11]
  dnaK (ATY27_10455): molecular chaperone DnaK [K04043]
  dnaK (ATY27_19200): molecular chaperone DnaK [K04043]
  groEL (ATY27_09670): molecular chaperone GroEL [K04077; EC 5.6.1.7]
  ATY27_09780: RNA-binding protein hfq [K03666]
  ATY27_09415: polyphosphate kinase [K00937; EC 2.7.4.1]
  pcnB (ATY27_16415): poly(A) polymerase I [K00970; EC 2.7.7.19]
